One subsystem of Path2Models BMID000000142127, a genome-scale metabolic model of Tetrapisispora blattae (strain ATCC 34711 / CBS 6284 / DSM 70876 / NBRC 10599 / NRRL Y-10934 / UCD 77-7): 28 reactions and 32 genes.
The model assigns no subsystems; reactions are grouped by the KEGG pathway of their KEGG reaction, so a group may be only a fragment of its pathway. Arrows are two-way because the pipeline did not curate directions.

1. Succinate:ubiquinone oxidoreductase, EC 1.3.5.1
   succinate(2-) + Ubiquinone ⇌ Ubiquinol + fumarate(2-)  (intracellular)
   Genes: TBLA0A10080 or TIM18 or SDH2 or TBLA0H00360 or SDH4

2. (S)-malate hydro-lyase (fumarate-forming), EC 4.2.1.2
   H2O + fumarate(2-) ⇌ (S)-malate  (intracellular)
   Genes: FUM1 or TBLA0G01000

3. (S)-malate:NAD+ oxidoreductase, EC 1.1.1.299, 1.1.1.37, 1.1.1.38
   H(+) + NADH(2-) + oxaloacetate ⇌ NAD(+) + (S)-malate  (intracellular)
   Genes: TBLA0A07800 or MDH3 or MDH1

4. (S)-malate:NAD+ oxidoreductase (decarboxylating), EC 1.1.1.38, 1.1.1.39, 1.1.1.40, 4.1.1.3
   NAD(+) + (S)-malate ⇌ NADH(2-) + CO(2) + pyruvate  (intracellular)
   Genes: TBLA0B06420 or MAE1

5. pyruvate:thiamin diphosphate acetaldehydetransferase (decarboxylating), EC 1.2.4.1, 2.2.1.6, 4.1.1.1
   H(+) + H(+) + pyruvate + Thiamine diphosphate ⇌ CO(2) + 2-Hydroxyethyl-ThPP  (intracellular)
   Genes: PDB1 or PDA1 or ILV6 or ILV2 or LPD1 or LAT1

6. R03270, EC 1.2.4.1
   H(+) + [Dihydrolipoyllysine-residue acetyltransferase] S-acetyldihydrolipoyllysine + Thiamine diphosphate ⇌ 2-Hydroxyethyl-ThPP + Enzyme N6-(lipoyl)lysine  (intracellular)
   Genes: PDB1 or PDA1 or LPD1 or LAT1

7. enzyme N6-(dihydrolipoyl)lysine:NAD+ oxidoreductase, EC 1.8.1.4
   H(+) + NADH(2-) + Enzyme N6-(lipoyl)lysine ⇌ dihydrolipoylprotein + NAD(+)  (intracellular)
   Genes: LPD1 or KGD1 or KGD2 or PDB1 or PDA1 or LAT1

8. acetyl-CoA:enzyme N6-(dihydrolipoyl)lysine S-acetyltransferase, EC 2.3.1.12
   dihydrolipoylprotein + acetyl-CoA(4-) ⇌ CoA + [Dihydrolipoyllysine-residue acetyltransferase] S-acetyldihydrolipoyllysine  (intracellular)
   Genes: LAT1 or PDB1 or LPD1 or PDA1

9. ATP:oxaloacetate carboxy-lyase (transphosphorylating;phosphoenolpyruvate-forming), EC 4.1.1.49
   CO(2) + ADP + phosphoenolpyruvate ⇌ ATP + oxaloacetate  (intracellular)
   Genes: PCK1

10. Pyruvate:carbon-dioxide ligase (ADP-forming), EC 6.4.1.1
   pyruvate + ATP + bicarbonate ⇌ H(+) + oxaloacetate + ADP + phosphate  (intracellular)
   Genes: PYC2

11. phosphate:oxaloacetate carboxy-lyase (adding phosphate;phosphoenolpyruvate-forming), EC 4.1.1.31
   H(+) + oxaloacetate + phosphate ⇌ CO(2) + H2O + phosphoenolpyruvate  (intracellular)
   Genes: PCK1

12. pyruvate:ferredoxin 2-oxidoreductase (CoA-acetylating), EC 1.2.7.-, 1.2.7.1
   H(+) + CO(2) + reduced ferredoxin + acetyl-CoA(4-) ⇌ CoA + oxidized ferredoxin + pyruvate  (intracellular)
   Genes: PDB1 or LPD1 or PDA1 or LAT1

13. ATP:pyruvate 2-O-phosphotransferase, EC 2.7.1.40
   pyruvate + ATP ⇌ H(+) + ADP + phosphoenolpyruvate  (intracellular)
   Genes: TBLA0A04510 or YNK1

14. NTP:pyruvate O2-phosphotransferase, EC 2.7.1.40
   pyruvate + ribonucleoside triphosphate ⇌ ribonucleoside diphosphate + phosphoenolpyruvate  (intracellular)
   Genes: TBLA0A04510

15. GTP:oxaloacetate carboxy-lyase (adding GTP;phosphoenolpyruvate-forming), EC 4.1.1.32
   H(+) + oxaloacetate + GTP ⇌ CO(2) + GDP(2-) + phosphoenolpyruvate  (intracellular)
   Genes: PCK1

16. ITP:oxaloacetate carboxy-lyase (adding ITP; phosphoenolpyruvate-forming), EC 4.1.1.32, 4.1.1.49
   H(+) + CO(2) + phosphoenolpyruvate + IDP ⇌ ITP(3-) + oxaloacetate  (intracellular)
   Genes: PCK1

17. oxaloacetate carboxy-lyase (pyruvate-forming), EC 1.1.1.38, 1.1.1.40, 4.1.1.-, 4.1.1.3
   H(+) + oxaloacetate ⇌ CO(2) + pyruvate  (intracellular)
   Genes: PYC2

18. Acetyl-CoA:formate C-acetyltransferase, EC 1.97.1.4, 2.3.1.54
   CoA + pyruvate ⇌ acetyl-CoA(4-) + formate  (intracellular)
   Genes: PDB1 or LPD1 or PDA1 or LAT1

19. Acetyl-CoA:acetyl-CoA C-acetyltransferase, EC 2.3.1.16, 2.3.1.9
   CoA + acetoacetyl-CoA(4-) ⇌ 2 acetyl-CoA(4-)  (intracellular)
   Genes: ERG10

20. acetyl-CoA:3-methyl-2-oxobutanoate C-acetyltransferase (thioester-hydrolysing, carboxymethyl-forming), EC 2.3.3.13, 4.1.3.12
   H2O + acetyl-CoA(4-) + 3-methyl-2-oxobutanoate ⇌ H(+) + CoA + (2S)-2-isopropylmalate(2-)  (intracellular)
   Genes: TBLA0B01350

21. acetyl-CoA:2-oxoglutarate C-acetyltransferase (thioester-hydrolysing, carboxymethyl forming), EC 2.3.3.14, 4.1.3.21
   H2O + 2-oxoglutarate + acetyl-CoA(4-) ⇌ H(+) + (2R)-homocitrate + CoA  (intracellular)
   Genes: TBLA0A05940

22. acetyl-CoA:glyoxylate C-acetyltransferase (thioester-hydrolysing, carboxymethyl-forming), EC 2.3.3.9, 4.1.3.2
   H2O + acetyl-CoA(4-) + glyoxylate ⇌ H(+) + CoA + (S)-malate  (intracellular)
   Genes: MLS1

23. acetyl adenylate:CoA acetyltransferase, EC 6.2.1.1
   H(+) + AMP + acetyl-CoA(4-) ⇌ CoA + acetyl AMP  (intracellular)
   Genes: ACS1 or ACS2

24. ATP:acetate adenylyltransferase, EC 6.2.1.1
   H(+) + acetate + ATP ⇌ diphosphate(3-) + acetyl AMP  (intracellular)
   Genes: ACS1 or ACS2

25. Acetyl-CoA:carbon-dioxide ligase (ADP-forming), EC 6.4.1.2
   H(+) + malonyl-CoA(5-) + ADP + phosphate ⇌ acetyl-CoA(4-) + ATP + bicarbonate  (intracellular)
   Genes: TBLA0G01810

26. Acetate:CoA ligase (ADP-forming), EC 6.2.1.13
   CoA + acetate + ATP ⇌ acetyl-CoA(4-) + ADP + phosphate  (intracellular)
   Genes: ACS1 or ACS2

27. ATP:pyruvate,water phosphotransferase, EC 2.7.9.2
   H2O + pyruvate + ATP ⇌ 2 H(+) + AMP + phosphoenolpyruvate + phosphate  (intracellular)
   Genes: TBLA0A04510

28. (R)-S-Lactoylglutathione methylglyoxal-lyase (isomerizing), EC 4.4.1.5
   methylglyoxal + glutathione ⇌ (R)-S-lactoylglutathionate(1-)  (intracellular)
   Genes: GLO1

Genes: PDB1, PDA1, ILV6, ILV2, LPD1, LAT1, TBLA0A04510, YNK1, KGD1, KGD2, PCK1, TBLA0A10080, TIM18, SDH2, TBLA0H00360, SDH4, FUM1, TBLA0G01000, TBLA0A07800, MDH3, MDH1, PYC2, ERG10, TBLA0B01350, TBLA0A05940, GLO1, TBLA0B06420, MAE1, MLS1, ACS1, ACS2, TBLA0G01810

Subsystem: Pyruvate metabolism